Ubiquinone Biosynthesis in an organism or community that the file does not name
Subsystem of Skeletal Muscle ['T1(81414)'] (ACabbia/tissueModels-distance), a genome-scale metabolic model of an organism or community that the file does not name. It holds 14 reactions and 4 genes.
The model file names no subsystems; reactions are grouped by the subsystem or pathway that their identifiers have in BiGG, VMH, KEGG or MetaCyc, so a group may be only a fragment of its pathway.

1. 3-(4-hydroxyphenyl-)lactate formation (34HPLFM), EC 1.1.1.222, 1.1.1.237
   3-(4-hydroxyphenyl)pyruvate + H+ + NADH(2-) → 3-(4-hydroxyphenyl)lactate + NAD(1-)  (mitochondrion)

2. 4-hydroxycinnamate formation (T4HCINNMFM), EC 4.2.1.-
   3-(4-hydroxyphenyl)lactate → trans-4-coumarate + H2O  (mitochondrion)

3. p-coumaroyl-CoA formation (COUCOAFm), EC 6.2.1.12
   trans-4-coumarate + ATP(4-) + coenzyme A(4-) → AMP(2-) + 4-coumaroyl-CoA(4-) + diphosphate(3-)  (mitochondrion)

4. 4-hydroxybenzoyl-CoA formation (4HBZCOAFm)
   coenzyme A(4-) + 4-coumaroyl-CoA(4-) + H2O + NAD(1-) → 4-hydroxybenoyl-CoA + acetyl-CoA(4-) + H+ + NADH(2-)  (mitochondrion)

5. 4-hydroxybenzoate formation (4HBZFm), EC 3.1.2.23
   4-hydroxybenoyl-CoA + H2O → 4-hydroxybenzoate + coenzyme A(4-) + H+  (mitochondrion)

6. Hydroxybenzoate Decaprenyltransferase (HBZOPT10m), EC 2.5.1.39
   4-hydroxybenzoate + all trans Decaprenyl diphosphate → 4-hydroxy-3-all-trans-decaprenylbenzoic acid + diphosphate(3-)  (mitochondrion)
   Genes: HGNC:25223

7. Hydroxylation of 3-Decaprenyl-4-hydroxybenzoate (NADH) (3DPHBH1)
   4-hydroxy-3-all-trans-decaprenylbenzoic acid + H+ + NADH(2-) + dioxygen → 3-decaprenyl-4,5-dihydroxybenzoic acid + H2O + NAD(1-)  (mitochondrion)

8. dihydroxydecaprenylbenzoate methyltransferase (DHDPBMTm)
   3-decaprenyl-4,5-dihydroxybenzoic acid + S-adenosyl-L-methionine → 3-decaprenyl-4-hydroxy-5-methoxybenzoic acid + S-adenosyl-L-homocysteine + H+  (mitochondrion)
   Genes: HGNC:18175

9. 3-Decaprenyl-4-hydroxy-5-methoxybenzoate  decarboxylation (DPHMBDCm), EC 4.1.1
   3-decaprenyl-4-hydroxy-5-methoxybenzoic acid + H+ → 2-decaprenyl-6-methoxyphenol + CO2  (mitochondrion)

10. Ubiquinone biosynthesis monooxgenase COQ6 (COQ6m)
   2-decaprenyl-6-methoxyphenol + dioxygen → 2-decaprenyl-6-methoxy-1,4-benzoquinone + H2O  (mitochondrion)
   Genes: HGNC:20233

11. Ubiquinone biosynthesis methyltransferase COQ5 (COQ5m)
   2-decaprenyl-6-methoxy-1,4-benzoquinone + S-adenosyl-L-methionine → 2-decaprenyl-6-methoxy-3-methyl-1,4-benzoquinone + S-adenosyl-L-homocysteine + H+  (mitochondrion)

12. Ubiquinone biosynthesis COQ7 (COQ7m)
   2-decaprenyl-6-methoxy-3-methyl-1,4-benzoquinone + H+ + NADPH(4-) + dioxygen → 2-decaprenyl-5-hydroxy-6-methoxy-3-methyl-1,4-benzoquinone + H2O + NADP(3-)  (mitochondrion)
   Genes: HGNC:2244

13. methyltransferase COQ3 (COQ3m)
   2-decaprenyl-5-hydroxy-6-methoxy-3-methyl-1,4-benzoquinone + S-adenosyl-L-methionine → S-adenosyl-L-homocysteine + H+ + coenzyme Q10  (mitochondrion)
   Genes: HGNC:18175

14. Hydroxylation of 3-Decaprenyl-4-hydroxybenzoate (NADPH) (3DPHBH2)
   4-hydroxy-3-all-trans-decaprenylbenzoic acid + H+ + NADPH(4-) + dioxygen → 3-decaprenyl-4,5-dihydroxybenzoic acid + H2O + NADP(3-)  (mitochondrion)